One subsystem of Staphylococcus aureus subsp. aureus N315 (matthiaskoenig/cy3sbml), a genome-scale metabolic model of Staphylococcus aureus subsp. aureus N315: 18 reactions and 21 genes.
The model file names no subsystems; reactions are grouped by the subsystem or pathway that their identifiers have in BiGG, VMH, KEGG or MetaCyc, so a group may be only a fragment of its pathway.

1. D-alanine-D-alanine ligase (reversible), EC 6.3.2.4
   ATP + 2 D-Alanine <=> ADP + H+ + D-Alanyl-D-alanine + Phosphate  (cytosol)
   Genes: ddl

2. UDP-N-acetylmuramoyl-L-alanyl-D-glutamyl-meso-2,6-diaminopimeloyl-D-alanyl-D-alanine synthetase, EC 6.3.2.10
   ATP + D-Alanyl-D-alanine + UDP-N-acetylmuramoyl-L-alanyl-D-gamma-glutamyl-meso-2,6-diaminopimelate => Phosphate + H+ + ADP + UDP-N-acetylmuramoyl-L-alanyl-D-glutamyl-meso-2,6-diaminopimeloyl-D-alanyl-D-alanine  (cytosol)
   Genes: SA_RS10850

3. phospho-N-acetylmuramoyl-pentapeptide-transferase (meso-2,6-diaminopimelate), EC 2.7.8.13
   Undecaprenyl phosphate + UDP-N-acetylmuramoyl-L-alanyl-D-glutamyl-meso-2,6-diaminopimeloyl-D-alanyl-D-alanine => UMP + Undecaprenyl-diphospho-N-acetylmuramoyl-L-alanyl-D-glutamyl-meso-2,6-diaminopimeloyl-D-alanyl-D-alanine  (cytosol)
   Genes: SA_RS05840

4. UDP-N-acetylglucosamine-N-acetylmuramyl-(pentapeptide)pyrophosphoryl-undecaprenol N-acetylglucosamine transferase, EC 2.4.1.227
   UDP-N-acetyl-D-glucosamine + Undecaprenyl-diphospho-N-acetylmuramoyl-L-alanyl-D-glutamyl-meso-2,6-diaminopimeloyl-D-alanyl-D-alanine => UDP + H+ + Undecaprenyl-diphospho-N-acetylmuramoyl-(N-acetylglucosamine)-L-ala-D-glu-meso-2,6-diaminopimeloyl-D-ala-D-ala  (cytosol)
   Genes: SA_RS07095

5. glucosamine-1-phosphate N-acetyltransferase, EC 2.3.1.157, 2.3.1.4
   Acetyl-CoA + D-Glucosamine 1-phosphate => H+ + CoA + N-Acetyl-D-glucosamine 1-phosphate  (cytosol)
   Genes: glmU

6. UDP-N-acetylglucosamine diphosphorylase, EC 2.7.7.23
   UTP + H+ + N-Acetyl-D-glucosamine 1-phosphate => Diphosphate + UDP-N-acetyl-D-glucosamine  (cytosol)
   Genes: SA_RS11370 or glmU

7. UDP-N-acetylglucosamine 2-epimerase, EC 5.1.3.14
   UDP-N-acetyl-D-glucosamine <=> UDP-N-acetyl-D-mannosamine  (cytosol)
   Genes: SA_RS11005 or SA_RS00965 or SA_RS00920

8. UDP-N-acetylglucosamine 1-carboxyvinyltransferase, EC 2.5.1.7
   UDP-N-acetyl-D-glucosamine + Phosphoenolpyruvate => Phosphate + UDP-N-acetyl-3-O-(1-carboxyvinyl)-D-glucosamine  (cytosol)
   Genes: SA_RS10945 or SA_RS11070

9. UDP-N-acetylenolpyruvoylglucosamine reductase, EC 1.3.1.98
   NADPH + H+ + UDP-N-acetyl-3-O-(1-carboxyvinyl)-D-glucosamine => NADP+ + UDP-N-acetylmuramate  (cytosol)
   Genes: murB

10. UDP-N-acetylmuramoyl-L-alanine synthetase, EC 6.3.2.8
   ATP + UDP-N-acetylmuramate + L-Alanine => Phosphate + UDP-N-acetylmuramoyl-L-alanine + H+ + ADP  (cytosol)
   Genes: SA_RS08810

11. UDP-N-acetylmuramoyl-L-alanyl-D-glutamate synthetase, EC 6.3.2.9
   D-Glutamate + UDP-N-acetylmuramoyl-L-alanine + ATP => UDP-N-acetylmuramoyl-L-alanyl-D-glutamate + Phosphate + H+ + ADP  (cytosol)
   Genes: murD

12. UDP-N-acetylmuramoyl-L-alanyl-D-glutamyl-meso-2,6-diaminopimelate synthetase, EC 6.3.2.13
   meso-2,6-Diaminoheptanedioate + UDP-N-acetylmuramoyl-L-alanyl-D-glutamate + ATP => UDP-N-acetylmuramoyl-L-alanyl-D-gamma-glutamyl-meso-2,6-diaminopimelate + H+ + ADP + Phosphate  (cytosol)
   Genes: SA_RS04950 or SA_RS09805

13. UTP-glucose-1-phosphate uridylyltransferase (irreversible), EC 2.7.7.64, 2.7.7.9
   UTP + H+ + D-Glucose 1-phosphate => Diphosphate + UDPglucose  (cytosol)
   Genes: SA_RS13120

14. glutamine-fructose-6-phosphate transaminase, EC 2.6.1.16
   L-Glutamine + D-Fructose 6-phosphate => L-Glutamate + D-Glucosamine 6-phosphate  (cytosol)
   Genes: SA_RS11245

15. phosphoglucosamine mutase, EC 5.4.2.10
   D-Glucosamine 1-phosphate <=> D-Glucosamine 6-phosphate  (cytosol)
   Genes: SA_RS11275

16. glutamate racemase, EC 5.1.1.3
   D-Glutamate <=> L-Glutamate  (cytosol)
   Genes: SA_RS05650

17. myo-inositol 1-phosphatase, EC 3.1.3.25
   1D-myo-Inositol 1-phosphate + H2O => Phosphate + myo-Inositol  (cytosol)
   Genes: SA_RS05420

18. Phosphatidate phosphatase
   H2O + 0.02 phosphatidate (Saureus) => 0.02 1,2-Daicylglycerol (Saureus) + Phosphate  (cytosol)

Genes: ddl, glmU, SA_RS13120, SA_RS11245, SA_RS05650, SA_RS05420, SA_RS05840, SA_RS11275, SA_RS04950, SA_RS09805, SA_RS11005, SA_RS00965, SA_RS00920, SA_RS10945, SA_RS11070, SA_RS11370, SA_RS07095, murD, SA_RS08810, murB, SA_RS10850

Subsystem: Cell Envelope Biosynthesis